One subsystem of AGORA2 Escherichia coli EC1870, a genome-scale metabolic model of Escherichia coli EC1870, version 2.01: 8 reactions and 18 genes.

- 4-Aminobutanal + H2O + NAD+ -> 4-Aminobutanoate + 2 H+ + NADH in the cytosol. Aminobutyraldehyde Dehydrogenase (EC 1.2.1.-, 1.2.1.19, 1.2.1.3), encoded by (WP_001301920.1 or WP_000115947.1 or WP_001075665.1 or WP_000048659.1 or WP_000153502.1) or BE41_RS09795 or (BE41_RS22180 or WP_000799956.1) or BE41_RS09660.
- 4-Aminobutanal + H2O + NADP+ <-> 4-Aminobutanoate + 2 H+ + NADPH in the cytosol. 4-Aminobutyraldehyde:nad[c]+ oxidoreductase (EC 1.2.1.3), encoded by WP_000048659.1 or WP_000153502.1 or WP_001301920.1 or WP_001075665.1 or WP_000115947.1.
- L-aspartate + H+ -> beta-alanine + CO2 in the cytosol. Aspartate 1-Decarboxylase (EC 4.1.1.11, 4.1.1.15), encoded by 1005554.3.5393.peg.
- Anserine + H2O <-> 3-Methylhistidine + beta-alanine in the cytosol. beta-Alanyl-N(pai)-methyl-L-histidine hydrolase, encoded by WP_000444585.1.
- beta-Alanopine + H2O + NAD+ <-> beta-alanine + H+ + NADH + Pyruvate in the cytosol. N-(D-1-carboxyethyl)-beta-alanine:NAD+ oxidoreductase(beta-alanine-forming), encoded by WP_000624372.1 or BE41_RS28235.
- H2O + N-Acetyl-beta-alanine <-> Acetate + beta-alanine in the cytosol. N-Acetyl-beta-alanine amidohydrolase, encoded by WP_001301829.1 or BE41_RS03325 or WP_000271153.1.
- beta-Alanyl-CoA <-> H+ + Ammonium + acryloyl-CoA(4-) in the cytosol. beta-Alanyl-CoA cmmonia-lyase, encoded by WP_001230094.1 or BE41_RS25595.
- beta-Aminopropion aldehyde + H2O + NAD+ -> beta-alanine + 2 H+ + NADH in the cytosol. Beta-Aminopropion Aldehyde:NAD+ Oxidoreductase, encoded by (WP_000048659.1 or WP_000153502.1 or WP_001301920.1 or WP_001075665.1 or WP_000115947.1) or BE41_RS09660.

Genes: WP_001301920.1, WP_000115947.1, WP_001075665.1, WP_000048659.1, WP_000153502.1, BE41_RS09795, BE41_RS22180, WP_000799956.1, BE41_RS09660, 1005554.3.5393.peg, WP_001230094.1, BE41_RS25595, WP_000444585.1, WP_000624372.1, BE41_RS28235, WP_001301829.1, BE41_RS03325, WP_000271153.1

Subsystem: Beta-alanine metabolism